AGORA 1.03 Brevibacillus brevis NBRC 100599: Purine catabolism
Organism: Brevibacillus brevis NBRC 100599
9 reactions and 11 genes.

1. adenosine hydrolase, EC 3.2.2.1, 3.2.2.7, 3.2.2.8
   Adenosine + Water => Adenine + D-ribose  (cytosol)
   Genes: (g.1051.peg.5837 or g.1051.peg.662 or g.1051.peg.559) or g.1051.peg.3209

2. Purine-Nucleoside Phosphorylase (Deoxyadenosine), EC 2.4.2.1
   2-deoxyadenosine + hydrogenphosphate <=> 2-Deoxy-D-ribose 1-phosphate + Adenine  (cytosol)
   Genes: g.1051.peg.1418 or g.1051.peg.2159

3. Purine-Nucleoside Phosphorylase (Deoxyguanosine), EC 2.4.2.1, 2.4.2.4
   Deoxyguanosine + hydrogenphosphate <=> 2-Deoxy-D-ribose 1-phosphate + Guanine  (cytosol)
   Genes: g.1051.peg.1418 or g.1051.peg.2159

4. Purine-Nucleoside Phosphorylase (Deoxyinosine), EC 2.4.2.1, 2.4.2.4
   Deoxyinosine + hydrogenphosphate <=> 2-Deoxy-D-ribose 1-phosphate + Hypoxanthine  (cytosol)
   Genes: g.1051.peg.1418 or g.1051.peg.2159

5. Purine-Nucleoside Phosphorylase (Inosine), EC 2.4.2.1, 2.4.2.15
   Inosine + hydrogenphosphate <=> Hypoxanthine + alpha-D-Ribose 1-phosphate  (cytosol)
   Genes: g.1051.peg.2159 or g.1051.peg.1418

6. Purine-Nucleoside Phosphorylase (Guanosine), EC 2.4.2.1, 2.4.2.15
   Guanosine + hydrogenphosphate <=> Guanine + alpha-D-Ribose 1-phosphate  (cytosol)
   Genes: g.1051.peg.2159 or g.1051.peg.1418

7. Guanine Deaminase, EC 3.5.4.3
   Guanine + Water + proton => Ammonium + Xanthine  (cytosol)
   Genes: g.1051.peg.3075 or g.1051.peg.4558

8. xanthine phosphoribosyltransferase, EC 2.4.2.22, 2.4.2.8
   5-Phospho-alpha-D-ribose 1-diphosphate + Xanthine => Diphosphate + Xanthosine 5-phosphate  (cytosol)
   Genes: g.1051.peg.645 or g.1051.peg.3109

9. 5-Nucleotidase (IMP), EC 3.1.3.5, 3.1.3.99
   Water + IMP => Inosine + hydrogenphosphate  (cytosol)
   Genes: g.1051.peg.928